bin_024 (David-Lee86/min-com-choc): 2-methyladeninyl adenosylcobamide biosynthesis from adenosylcobinamide-GDP
Organism: an organism or community that the file does not name
3 reactions and 4 genes.

1. RXN-19316
   β-nicotinate D-ribonucleotide + 2-methyladenine -> nicotinate + 2-methyladenine ribotide phosphate + H+  (cytosol)
   Genes: (bin_024_contig65_60290_60796_-) or (bin_024_contig65_60948_61346_-)

2. RXN-19318
   adenosylcobinamide-GDP + 2-methyladenine ribotide phosphate -> Coα-[α-(2-methyladenin-9-yl)]-Coβ-adenosylcobamide 5'-phosphate + GMP + H+  (cytosol)
   Genes: bin_024_contig65_59569_60285_-

3. RXN-19319
   Coα-[α-(2-methyladenin-9-yl)]-Coβ-adenosylcobamide 5'-phosphate + H2O -> Coα-[α-(2-methyladenin-7-yl)]-Coβ-adenosylcobamide + phosphate  (cytosol)
   Genes: bin_024_contig4_57375_58064_+

Genes: bin_024_contig65_60290_60796_-, bin_024_contig65_60948_61346_-, bin_024_contig65_59569_60285_-, bin_024_contig4_57375_58064_+